One subsystem of SRR9274759.asm1 (Gibbons-Lab/2021_microbiome_course_data), a genome-scale metabolic model of an organism or community that the file does not name: 13 reactions and 17 genes.
The model file names no subsystems; reactions are grouped by the subsystem or pathway that their identifiers have in BiGG, VMH, KEGG or MetaCyc, so a group may be only a fragment of its pathway.

1. (S)-alpha-hydroxyglutarate dehydrogenase, EC 1.1.1.272, 1.1.1.399
   (S)-2-Hydroxyglutarate + NAD+ ⇌ 2-Oxoglutarate + H+ + NADH  (cytosol)
   Genes: k141_120_25

2. D-serine dehydrogenase
   NADP+ + D-Serine ⇌ 2-Aminomalonate semialdehyde + H+ + NADPH  (cytosol)
   Genes: k141_154_18

3. L-serine dehydrogenase, EC 1.1.1.276
   NADP+ + L-Serine ⇌ 2-Aminomalonate semialdehyde + H+ + NADPH  (cytosol)
   Genes: k141_154_18

4. Glycerate kinase, EC 2.7.1.165, 2.7.1.31
   ATP + (R)-Glycerate → D-Glycerate 2-phosphate + ADP + H+  (cytosol)
   Genes: k141_69_2

5. Homoserine dehydrogenase  NADH   irreversible, EC 1.1.1.3
   L-Aspartate 4-semialdehyde + H+ + NADH → L-Homoserine + NAD+  (cytosol)
   Genes: k141_126_49

6. Phosphoglycerate dehydrogenase, EC 1.1.1.95
   3-Phospho-D-glycerate + NAD+ → 3-Phosphohydroxypyruvate + H+ + NADH  (cytosol)
   Genes: k141_120_25 or k141_141_10 or k141_142_94 or k141_154_5

7. Phosphoserine transaminase, EC 2.6.1.52
   3-Phosphohydroxypyruvate + L-Glutamate → 2-Oxoglutarate + O-Phospho-L-serine  (cytosol)
   Genes: k141_141_9 or k141_151_72

8. Phosphoserine phosphatase (L-serine), EC 3.1.3.3
   H2O + O-Phospho-L-serine → Phosphate + L-Serine  (cytosol)
   Genes: k141_114_54

9. Glycine hydroxymethyltransferase, reversible, EC 2.1.2.1
   L-Serine + 5,6,7,8-Tetrahydrofolate ⇌ Glycine + H2O + 5,10-Methylenetetrahydrofolate  (cytosol)
   Genes: k141_86_39

10. Glycine C-acetyltransferase, EC 2.3.1.29, 2.3.1.37
   Acetyl-CoA + Glycine ⇌ L-2-Amino-3-oxobutanoate + CoA  (cytosol)
   Genes: k141_142_166

11. L-serine deaminase, EC 4.3.1.15, 4.3.1.17, 4.3.1.19
   L-Serine → Ammonium + Pyruvate  (cytosol)
   Genes: k141_120_42 or k141_9_8

12. D-serine deaminase, EC 4.3.1.18
   D-Serine → Ammonium + Pyruvate  (cytosol)
   Genes: k141_9_8

13. L-threonine dehydrogenase, EC 1.1.1.103
   NAD+ + L-Threonine → L-2-Amino-3-oxobutanoate + H+ + NADH  (cytosol)
   Genes: k141_142_165 or k141_143_3 or k141_78_5

Subsystem: Glycine and Serine Metabolism